thiamine salvage IV (yeast) in Akkermansia muciniphila
Subsystem of Generated by homology with MetaCyc database (JunGeng/Microbiota-D3), a genome-scale metabolic model of Akkermansia muciniphila. It holds 4 reactions and 3 genes.

- ATP + 5-(2-hydroxyethyl)-4-methylthiazole -> ADP + H+ + 4-methyl-5-(2-phosphooxyethyl)thiazole in the system. hydroxyethylthiazole kinase (EC 2.7.1.50), encoded by WP_012421040.1.
- 4-amino-2-methyl-5-(diphosphooxymethyl)pyrimidine + H+ + 4-methyl-5-(2-phosphooxyethyl)thiazole -> diphosphate + thiamine phosphate in the system. TMP diphosphorylase;thiamine-phosphate diphosphorylase;thiamine monophosphate pyrophosphorylase;thiamine phosphate synthase (EC 2.5.1.3), encoded by WP_012419430.1 or WP_012421039.1.
- ATP + 4-amino-2-methyl-5-pyrimidinemethanol -> ADP + 4-amino-2-methyl-5-(phosphooxymethyl)pyrimidine + H+ in the system. HMP kinase;4-amino-2-methyl-5-hydroxymethylpyrimidine kinase;hydroxymethylpyrimidine (HMP) kinase (EC 2.7.1.49), encoded by WP_012419430.1 or WP_012421039.1.
- 4-amino-2-methyl-5-(phosphooxymethyl)pyrimidine + ATP -> ADP + 4-amino-2-methyl-5-(diphosphooxymethyl)pyrimidine in the system. 4-amino-2-methyl-5-phosphomethylpyrimidine kinase;HMP-P kinase;4-amino-2-methyl-5-hydroxymethylpyrimidine phosphate kinase;hydroxymethylpyrimidine phosphate (HMP-P) kinase (EC 2.7.4.7), encoded by WP_012419430.1 or WP_012421039.1.

Genes: WP_012419430.1, WP_012421039.1, WP_012421040.1